O-glycan degradation in Helicobacter pylori Hp P 26
Subsystem of AGORA2 Helicobacter pylori Hp P 26, a genome-scale metabolic model of Helicobacter pylori Hp P 26, version 2.01. It holds 4 reactions and 1 gene.
Reactions are grouped by the subsystem they have in other AGORA2 strains.

- CMP-N-acetyl-beta-neuraminate(2-) + ganglioside GM1 <-> CMP + GD1b + H+ in the cytoplasm. GD1b synthase, encoded by AYS55_RS07460.
- N-Acetyl-D-galactosaminyl-1,4-beta-N-acetylneuraminyl-2,3-alpha-D- galactosyl-1,4-beta-D-glucosylceramide + CMP-N-acetyl-beta-neuraminate(2-) <-> CMP + GD2 + H+ in the cytoplasm. GD2 synthase, encoded by AYS55_RS07460.
- CMP-N-acetyl-beta-neuraminate(2-) + GT1a <-> CMP + GQ1 + H+ in the cytoplasm. GQ1 synthase, encoded by AYS55_RS07460.
- CMP-N-acetyl-beta-neuraminate(2-) + N-acetylneuraminosyl-D-galactosyl-N-acetyl-D-galactosaminyl-(N-acetylneuraminosyl)-D-galactosyl-D-glucosylceramide dianion <-> CMP + GT1b + H+ in the cytoplasm. GT1b synthase, encoded by AYS55_RS07460.